A KEGG organism pathway
Organism: Azoarcus sp. KH32C (Prokaryotes > Bacteria > Betaproteobacteria > Azoarcus)
The steps and any description are KEGG's general ones. This genome's genes are matched to them by orthology.

## Reactions
- L-Tyrosine <=> 3-(4-Hydroxyphenyl)pyruvate. L-Tyrosine + 2-Oxoglutarate <=> 3-(4-Hydroxyphenyl)pyruvate + L-Glutamate (R00734, EC 2.6.1.57, 2.6.1.9). Catalysed by histidinol-phosphate aminotransferase: hisC (AZKH_0756), AZKH_4412; aromatic-amino-acid transaminase: AZKH_0438, tyrB (AZKH_2862).
- Prephenate => 3-(4-Hydroxyphenyl)pyruvate. Prephenate + NAD+ <=> 3-(4-Hydroxyphenyl)pyruvate + CO2 + NADH + H+ (R01728, EC 1.3.1.12). Catalysed by prephenate dehydrogenase: tyrA (AZKH_3557).

The pathway described above: Novobiocin biosynthesis - Azoarcus sp. KH32C
KEGG pathway aza00401
Class: Metabolism > Biosynthesis of other secondary metabolites
